GCA_030284685.1 (dienerlab/2026_strain_course): L-tyrosine degradation II
Organism: an organism or community that the file does not name
12 reactions and 2 genes.

reaction | equation | compartment | EC | gene rule | PMID
rxn11208_c0: methionine aminotransferase | L-Tyrosine + 4-methylthio 2-oxobutyrate <-> L-Methionine + p-hydroxyphenylpyruvate | cytosol | 2.6.1.1, 2.6.1.57, 2.6.1.5, 2.6.1.27 | JASUZV010000001_1_57 or JASUZV010000017_1_5 | -
rxn05108_c0: 2-keto-4-methylthiobutyrate transamination | L-Glutamate + 4-methylthio 2-oxobutyrate <-> L-Methionine + 2-Oxoglutarate | cytosol | 2.6.1.1, 2.6.1.57, 2.6.1.27 | JASUZV010000001_1_57 or JASUZV010000017_1_5 | -
rxn00260_c0: L-Aspartate:2-oxoglutarate aminotransferase | 2-Oxoglutarate + L-Aspartate <-> L-Glutamate + Oxaloacetate | cytosol | 2.6.1.1, 2.6.1.57, 2.6.1.27 | JASUZV010000001_1_57 or JASUZV010000017_1_5 | -
rxn00483_c0: L-Tryptophan:2-oxoglutarate aminotransferase | 2-Oxoglutarate + L-Tryptophan <-> L-Glutamate + Indolepyruvate | cytosol | 2.6.1.1, 2.6.1.57, 2.6.1.27 | JASUZV010000001_1_57 or JASUZV010000017_1_5 | -
rxn00493_c0: L-Phenylalanine:2-oxoglutarate aminotransferase | 2-Oxoglutarate + L-Phenylalanine <-> L-Glutamate + Phenylpyruvate | cytosol | 2.6.1.1, 2.6.1.57, 2.6.1.27 | JASUZV010000001_1_57 or JASUZV010000017_1_5 | -
rxn00527_c0: L-Tyrosine:2-oxoglutarate aminotransferase | 2-Oxoglutarate + L-Tyrosine <-> L-Glutamate + p-hydroxyphenylpyruvate | cytosol | 2.6.1.1, 2.6.1.57, 2.6.1.27 | JASUZV010000001_1_57 or JASUZV010000017_1_5 | -
rxn00647_c0: L-Cysteine:2-oxoglutarate aminotransferase | 2-Oxoglutarate + L-Cysteine <-> L-Glutamate + Mercaptopyruvate | cytosol | 2.6.1.1, 2.6.1.57, 2.6.1.27 | JASUZV010000001_1_57 or JASUZV010000017_1_5 | -
rxn01757_c0: L-Cysteate:2-oxoglutarate aminotransferase | 2-Oxoglutarate + L-Cysteate <-> L-Glutamate + 3-Sulfopyruvate | cytosol | 2.6.1.1, 2.6.1.57, 2.6.1.27 | JASUZV010000001_1_57 or JASUZV010000017_1_5 | -
rxn01906_c0: 3-Sulfino-L-alanine:2-oxoglutarate aminotransferase | 2-Oxoglutarate + 3-Sulfinoalanine <-> L-Glutamate + 3-Sulfinopyruvate | cytosol | 2.6.1.1, 2.6.1.57, 2.6.1.27 | JASUZV010000001_1_57 or JASUZV010000017_1_5 | -
rxn01947_c0: 5-Hydroxy-L-tryptophan:2-oxoglutarate aminotransferase | 2-Oxoglutarate + 5-Hydroxy-L-tryptophan <-> L-Glutamate + 5-Hydroxyindolepyruvate | cytosol | 2.6.1.1, 2.6.1.57, 2.6.1.27 | JASUZV010000001_1_57 or JASUZV010000017_1_5 | -
rxn15507_c0: L-erythro-4-Hydroxyglutamate:2-oxoglutarate aminotransferase | 2-Oxoglutarate + (2S,4R)-2-amino-4-hydroxypentanedioate <-> L-Glutamate + (2R)-2-hydroxy-4-oxopentanedioate | cytosol | 2.6.1.1, 2.6.1.57, 2.6.1.27 | JASUZV010000001_1_57 or JASUZV010000017_1_5 | -
rxn01270_c0: L-arogenate:2-oxoglutarate aminotransferase | Oxaloacetate + Pretyrosine <-> L-Aspartate + Prephenate | cytosol | 2.6.1.1, 2.6.1.57, 2.6.1.27 | JASUZV010000001_1_57 or JASUZV010000017_1_5 | -